Generated by homology with MetaCyc database (JunGeng/Microbiota-D3): (5Z)-dodecenoate biosynthesis I
Organism: an organism or community that the file does not name
3 reactions and 3 genes.

1. (R)3-hydroxydecenoyl-[acp]-[acyl-carrier protein]hydro-lyase (trans-Delta2-decenoyl-[acyl-carrier-protein]-forming);(R)-3-hydroxydecanoyl-[acp] dehydratase;(3R)-3-hydroxydecanoyl-[acyl-carrier protein] dehydratase;3-hydroxydecanoyl-[acp] dehydrase;(3R)-3-hydroxydecanoyl-[acp] dehydratase;3-hydroxydecanoyl-[acyl-carrier-protein] dehydratase (RXN-9655), EC 2.3.1.86, 2.3.1.85, 4.2.1.59
   (R)-3-Hydroxydecanoyl-[acyl-carrier protein] → O-(S-2E-decenoylpantetheine-4'-phosphoryl)-L-serine residue + H2O  (system)
   Genes: WP_024854103.1

2. trans-2-decenoyl-ACP isomerase;(2E)-dec-2-enoyl-[acp] isomerase;trans-2-decenoyl-[acyl-carrier-protein] isomerase;trans-2-decenoyl-[acyl-carrier protein] isomerase (5.3.3.14-RXN), EC 5.3.3.14
   O-(S-2E-decenoylpantetheine-4'-phosphoryl)-L-serine residue ⇌ Cis-delta-3-decenoyl-ACPs  (system)
   Genes: WP_024854103.1 or WP_024854106.1

3. (5Z)-3-oxo-dodec-5-enoyl-[acp] synthase;beta-keto-cis-Delta5-dodecenoyl-[acp] synthase (RXN0-2141), EC 2.3.1.179, 2.3.1.41
   Cis-delta-3-decenoyl-ACPs + Malonyl-acyl-carrierprotein- + H+ → Acyl carrier protein + CO2 + O-[S-3-oxo-(5Z-dodecenoylpantetheine)-4'-phosphoryl]-L-serine residue  (system)
   Genes: WP_024854101.1
   Evidence: PMID 11566998

Genes: WP_024854103.1, WP_024854106.1, WP_024854101.1